Propanoate metabolism - Bacillus sp. FCW2
KEGG pathway bafc00640
Organism: Bacillus sp. FCW2 (Prokaryotes > Bacteria > Bacilli > Bacillus)
Projected from a reference pathway through KEGG orthologs, so not all of it need apply to this organism.
Only part of this genome's gene assignments is listed here.
Class: Metabolism > Carbohydrate metabolism

## Reactions
3-Oxopropanoate => Acetyl-CoA. 3-Oxopropanoate + CoA + NAD+ <=> Acetyl-CoA + CO2 + NADH + H+ (R00705, EC 1.2.1.18, 1.2.1.27). Catalysed by malonate-semialdehyde dehydrogenase (acetylating) / methylmalonate-semialdehyde dehydrogenase: iolA (K3G25_11035).
3-Oxopropanoate => Acetyl-CoA. 3-Oxopropanoate + CoA + NADP+ <=> Acetyl-CoA + CO2 + NADPH + H+ (R00706, EC 1.2.1.18). Catalysed by malonate-semialdehyde dehydrogenase (acetylating) / methylmalonate-semialdehyde dehydrogenase: iolA.
Propanoyl-CoA => (S)-Methylmalonyl-CoA. ATP + Propanoyl-CoA + HCO3- <=> ADP + Orthophosphate + (S)-Methylmalonyl-CoA (R01859, EC 6.4.1.3). Catalysed by propionyl-CoA carboxylase beta subunit: K3G25_06360.
(S)-Methylmalonyl-CoA <=> (R)-Methylmalonyl-CoA. (R)-Methylmalonyl-CoA <=> (S)-Methylmalonyl-CoA (R02765, EC 5.1.99.1). Catalysed by methylmalonyl-CoA/ethylmalonyl-CoA epimerase: mce (K3G25_06355).
Oxaloacetate + Propanoyl-CoA <=> 2-Methylcitrate. 2-Methylcitrate + CoA <=> Propanoyl-CoA + Oxaloacetate + H2O (R00931, EC 2.3.3.5). Catalysed by 2-methylcitrate synthase: citZ (K3G25_04295).
(Z)-But-2-ene-1,2,3-tricarboxylate <=> (2S,3R)-3-Hydroxybutane-1,2,3-tricarboxylate. (2S,3R)-3-Hydroxybutane-1,2,3-tricarboxylate <=> (Z)-But-2-ene-1,2,3-tricarboxylate + H2O (R04425, EC 4.2.1.99). Catalysed by aconitate hydratase A / 2-methylisocitrate dehydratase: acnA (K3G25_17380).
(2S,3R)-3-Hydroxybutane-1,2,3-tricarboxylate <=> Succinate. (2S,3R)-3-Hydroxybutane-1,2,3-tricarboxylate <=> Pyruvate + Succinate (R00409, EC 4.1.3.30). Catalysed by methylisocitrate lyase: prpB (K3G25_06265).
Propanoyl-CoA <=> Propionyladenylate. Propionyladenylate + CoA <=> AMP + Propanoyl-CoA (R00926, EC 6.2.1.1). Catalysed by acetyl-CoA synthetase: acsA (K3G25_03980).
Propionyladenylate <=> Propanoate. ATP + Propanoate <=> Diphosphate + Propionyladenylate (R01354, EC 6.2.1.1). Catalysed by acetyl-CoA synthetase: acsA.
Propanoyl phosphate <=> Propanoyl-CoA. Propanoyl-CoA + Orthophosphate <=> Propanoyl phosphate + CoA (R00921, EC 2.3.1.8). Catalysed by phosphate acetyltransferase: pta (K3G25_13060).
Thiamin diphosphate + 2-Oxobutanoate => 2-(alpha-Hydroxypropyl)thiamine diphosphate. 2-Oxobutanoate + Thiamin diphosphate <=> 2-(alpha-Hydroxypropyl)thiamine diphosphate + CO2 (R10996, EC 1.2.4.4). Catalysed by 2-oxoisovalerate dehydrogenase E1 component subunit beta: bfmBAB (K3G25_06305).
2-(alpha-Hydroxypropyl)thiamine diphosphate + Enzyme N6-(lipoyl)lysine <=> Enzyme N6-(S-propyldihydrolipoyl)lysine + Thiamin diphosphate (R10997, EC 1.2.4.4). Catalysed by 2-oxoisovalerate dehydrogenase E1 component subunit beta: bfmBAB.
Enzyme N6-(dihydrolipoyl)lysine => Enzyme N6-(lipoyl)lysine. Enzyme N6-(dihydrolipoyl)lysine + NAD+ <=> Enzyme N6-(lipoyl)lysine + NADH + H+ (R07618, EC 1.8.1.4). Catalysed by dihydrolipoyl dehydrogenase: lpdA (K3G25_03030), lpdA (K3G25_06295), lpdA (K3G25_18620).
beta-Alanine <=> 3-Oxopropanoate. beta-Alanine + 2-Oxoglutarate <=> 3-Oxopropanoate + L-Glutamate (R00908, EC 2.6.1.19). Catalysed by 4-aminobutyrate aminotransferase / (S)-3-amino-2-methylpropionate transaminase / 5-aminovalerate transaminase: gabT (K3G25_19505).
Acetyl-CoA => Malonyl-CoA. ATP + Acetyl-CoA + HCO3- <=> ADP + Orthophosphate + Malonyl-CoA (R00742, EC 6.4.1.2). Catalysed by acetyl-CoA carboxylase carboxyl transferase subunit beta: accD (K3G25_04235).
(S)-Methylmalonate semialdehyde => Propanoyl-CoA. (S)-Methylmalonate semialdehyde + CoA + NAD+ <=> Propanoyl-CoA + CO2 + NADH + H+ (R00935, EC 1.2.1.27). Catalysed by malonate-semialdehyde dehydrogenase (acetylating) / methylmalonate-semialdehyde dehydrogenase: iolA.
Succinate <=> Succinyl-CoA. ATP + Succinate + CoA <=> ADP + Orthophosphate + Succinyl-CoA (R00405, EC 6.2.1.5). Catalysed by succinyl-CoA synthetase alpha subunit: sucD (K3G25_09775); succinyl-CoA synthetase beta subunit: sucC (K3G25_09780).
Glycerone phosphate => Methylglyoxal. Glycerone phosphate <=> Methylglyoxal + Orthophosphate (R01016, EC 4.2.3.3). Catalysed by methylglyoxal synthase: mgsA (K3G25_07160).

## Modules complete in this genome
Methylcitrate cycle (M00982)
